# Cardiolipin Biosynthesis CL(i-14:0/i-19:0/a-21:0/a-21:0) (SMP0525862)

Organism: Mus musculus
Category: Metabolite Pathway / Metabolic

## Reactions among these elements
1. Dihydroxyacetone phosphate + NADH => Glycerol 3-phosphate + NAD; enzyme: Glycerol-3-phosphate dehydrogenase [NAD(+)], cytoplasmic (Gpd1)
2. Isotetradecanoyl-CoA + Glycerol 3-phosphate => Coenzyme A + LysoPA(i-14:0/0:0); enzyme: Glycerol-3-phosphate acyltransferase

## Proteins
Glycerol-3-phosphate dehydrogenase [NAD(+)], cytoplasmic (Gpd1, P13707); Glycerol-3-phosphate dehydrogenase [NAD(+)], cytoplasmic (Gpd1, Q5DTS5); 1-Acyl-sn-glycerol-3-phosphate acyltransferase epsilon (Agpat5, Q9D1E8); 1-acyl-sn-glycerol-3-phosphate acyltransferase epsilon (Agpat5, Q8CGN6); Phosphatidate cytidylyltransferase 2 (Cds2, Q99L43); Phosphatidate cytidylyltransferase 2 (Cds2, Q6NSU1); CDP-diacylglycerol--glycerol-3-phosphate 3-phosphatidyltransferase, mitochondrial (Pgs1, Q8BHF7); CDP-diacylglycerol--glycerol-3-phosphate 3-phosphatidyltransferase, mitochondrial (Pgs1, Q8R4R7); Phosphatidylglycerophosphatase and protein-tyrosine phosphatase 1 (Ptpmt1, Q66GT5); Phosphatidylglycerophosphatase and protein-tyrosine phosphatase 1 (Ptpmt1, Q9D622); Glycerol-3-phosphate acyltransferase; Cardiolipin synthase

## Genes in the diagram
Gpam, Crls1

## Metabolites
CDP-DG(a-21:0/a-21:0); CDP-DG(i-14:0/i-19:0); Coenzyme A; Cytidine monophosphate; Cytidine triphosphate; Dihydroxyacetone phosphate; Glycerol 3-phosphate; Hydrogen Ion; Isononadecanoyl-CoA; Isotetradecanoyl-CoA; LysoPA(i-14:0/0:0); NAD; NADH; PG(16:0/16:0); Phosphate; Pyrophosphate; Water

## Summary
Cardiolipin (CL) is an important component of the inner mitochondrial membrane where it constitutes about 20% of the total lipid composition. It is essential for the optimal function of numerous enzymes that are involved in mitochondrial energy metabolism (Wikipedia). Cardiolipin biosynthesis occurs mainly in the mitochondria, but there also exists an alternative synthesis route for CDP-diacylglycerol that takes place in the endoplasmic reticulum. This second route may supplement this pathway. All membrane-localized enzymes are coloured dark green in the image. First, dihydroxyacetone phosphate (or glycerone phosphate) from glycolysis is used by the cytosolic enzyme glycerol-3-phosphate dehydrogenase [NAD(+)] to synthesize sn-glycerol 3-phosphate. Second, the mitochondrial outer membrane enzyme glycerol-3-phosphate acyltransferase esterifies an acyl-group to the sn-1 position of sn-glycerol 3-phosphate to form 1-acyl-sn-glycerol 3-phosphate (lysophosphatidic acid or LPA). Third, the enzyme 1-acyl-sn-glycerol-3-phosphate acyltransferase converts LPA into phosphatidic acid (PA or 1,2-diacyl-sn-glycerol 3-phosphate) by esterifying an acyl-group to the sn-2 position of the glycerol backbone. PA is then transferred to the inner mitochondrial membrane to continue cardiolipin synthesis. Fourth, magnesium-dependent phosphatidate cytidylyltransferase catalyzes the conversion of PA into CDP-diacylglycerol. Fifth, CDP-diacylglycerol--glycerol-3-phosphate 3-phosphatidyltransferase synthesizes phosphatidylglycerophosphate (PGP). Sixth, phosphatidylglycerophosphatase and protein-tyrosine phosphatase dephosphorylates PGP to form phosphatidylglycerol (PG). Last, cardiolipin synthase catalyzes the synthesis of cardiolipin by transferring a phosphatidyl group from a second CDP-diacylglycerol to PG. It requires a divalent metal cation cofactor.

## References
PMID 3027100, PMID 3755721, PMID 3015943, PMID 1721057, PMID 16682971, PMID 16141072